SRR9206427.asm1 (Gibbons-Lab/2021_microbiome_course_data): NAD Metabolism
Organism: an organism or community that the file does not name
6 reactions and 3 genes.
The model file names no subsystems; reactions are grouped by the subsystem or pathway that their identifiers have in BiGG, VMH, KEGG or MetaCyc, so a group may be only a fragment of its pathway.

1. Nicotinate-mononucleotide adenylyltransferase (NADS2), EC 6.3.5.1
   ATP + Deamino-NAD+ + L-Glutamine + H2O => AMP + L-Glutamate + H+ + NAD+ + Diphosphate  (cytosol)
   Genes: k141_216_91

2. 5'-nucleotidase (NT5C), EC 3.1.3.-, 3.1.3.5
   H2O + Nicotinate D-ribonucleotide => Nicotinate D-ribonucleoside + Phosphate  (cytosol)
   Genes: k141_144_164

3. Nicotinamide ribonucleotide phosphohydrolase (NMNHYD), EC 3.1.3.-, 3.1.3.5
   H2O + NMN => Phosphate + N Ribosylnicotinamide  (cytosol)
   Genes: k141_144_164

4. Purine nucleoside phosphorylase (PNP), EC 2.4.2.1
   Phosphate + N Ribosylnicotinamide <=> H+ + Nicotinamide + Alpha-D-Ribose 1-phosphate  (cytosol)
   Genes: k141_265_17

5. NMN synthetase (NMNS), EC 2.4.2.12
   H+ + Nicotinamide + 5-Phospho-alpha-D-ribose 1-diphosphate => NMN + Diphosphate  (cytosol)

6. Nucleotide phosphatase (NP1), EC 2.4.2.1
   H+ + Nicotinate + Alpha-D-Ribose 1-phosphate => Nicotinate D-ribonucleoside + Phosphate  (cytosol)
   Genes: k141_265_17